One subsystem of AGORA2 Campylobacter coli 151 9, a genome-scale metabolic model of Campylobacter coli 151 9, version 2.01: 30 reactions and 20 genes.

1. 3-deoxy-D-manno-octulosonic-acid 8-phosphate synthease, reversible, EC 2.5.1.55
   D-Arabinose 5-phosphate + Water + Phosphoenolpyruvate <-> 3-Deoxy-D-manno-octulosonate 8-phosphate + hydrogenphosphate  (cytosol)
   Genes: CCO8_RS03950
   MetaNetX MNXR3176

2. 3-deoxy-manno-octulosonate-8-phosphatase, EC 3.1.3.45
   Water + 3-Deoxy-D-manno-octulosonate 8-phosphate -> 3-Deoxy-D-manno-2-octulosonate + hydrogenphosphate  (cytosol)
   Genes: CCO8_RS05205 or FOC43_RS04305
   MetaNetX MNXR3175

3. 3-deoxy-manno-octulosonate cytidylyltransferase, EC 2.7.7.38
   CTP + 3-Deoxy-D-manno-2-octulosonate -> CMP-3-deoxy-D-manno-octulosonate + Diphosphate  (cytosol)
   Genes: (WP_002780354.1 or CCO8_RS08330) or (CCO8_RS04735 or WP_002780542.1)
   MetaNetX MNXR69298

4. 3-deoxy-D-manno-octulosonic acid transferase, EC 2.4.99.13
   CMP-3-deoxy-D-manno-octulosonate + KDO-lipid IV(A) <-> CMP + proton + KDO(2)-lipid IV(A)  (cytosol)
   MetaNetX MNXR3620

5. Endotoxin Synthesis (lauroyl transferase), EC 2.3.1.-
   Dodecanoyl-ACP (n-C12:0ACP) + KDO(2)-lipid IV(A) -> acyl carrier protein + KDO(2)-lipid IV(A) with laurate  (cytosol)
   Genes: CCO8_RS05770
   MetaNetX MNXR37169

6. Endotoxin Synthesis (myristoyl transferase), EC 2.3.1.-
   KDO(2)-lipid IV(A) with laurate + Myristoyl-ACP (n-C14:0ACP) -> acyl carrier protein + KDO(2)-lipid (A)  (cytosol)
   MetaNetX MNXR26675

7. heptosyltransferase I (LPS core synthesis), EC 2.4.1.-
   ADP-L-glycero-D-manno-heptose + KDO(2)-lipid (A) -> ADP + proton + heptosyl-kdo2-lipidA  (cytosol)
   Genes: CCO8_RS05765 or WP_002786299.1
   MetaNetX MNXR2941

8. heptosyltransferase II (LPS core synthesis), EC 2.4.1.-
   ADP-L-glycero-D-manno-heptose + heptosyl-kdo2-lipidA -> ADP + proton + heptosyl-heptosyl-kdo2-lipidA  (cytosol)
   Genes: CCO8_RS05845
   MetaNetX MNXR2942

9. LPS heptose kinase I (LPS core synthesis), EC 2.7.1.166
   ATP + heptosyl-heptosyl-kdo2-lipidA -> ADP + proton + phospho-heptosyl-heptosyl-kdo2-lipidA  (cytosol)
   MetaNetX MNXR69227

10. heptosyltransferase III (LPS core synthesis), EC 2.4.1.-
   ADP-L-glycero-D-manno-heptose + phospho-heptosyl-heptosyl-kdo2-lipidA -> ADP + proton + heptosyl-phospho-heptosyl-heptosyl-kdo2-lipidA  (cytosol)
   MetaNetX MNXR83108

11. LPS heptose kinase II (LPS core synthesis), EC 2.7.1.167
   ATP + heptosyl-phospho-heptosyl-heptosyl-kdo2-lipidA -> ADP + proton + phospho-heptosyl-phospho-heptosyl-heptosyl-kdo2-lipidA  (cytosol)
   MetaNetX MNXR69228

12. 3-deoxy-D-manno-octulosonic acid transferase III (LPS core biosynthesis), EC 2.4.99.12
   CMP-3-deoxy-D-manno-octulosonate + phospho-heptosyl-phospho-heptosyl-heptosyl-kdo2-lipidA -> CMP + proton + kdo-phospho-heptosyl-phospho-heptosyl-heptosyl-kdo2-lipidA  (cytosol)
   MetaNetX MNXR69478

13. rhamnosyltransferase I (LPS core biosynthesis), EC 2.4.1.-
   dTDP-L-rhamnose + kdo-phospho-heptosyl-phospho-heptosyl-heptosyl-kdo2-lipidA -> dTDP + proton + inner core oligosaccharide lipid A (E coli)  (cytosol)
   MetaNetX MNXR94267

14. glucosyltransferase I (LPS core synthesis), EC 2.4.1.-
   inner core oligosaccharide lipid A (E coli) + UDPglucose -> glucosyl-inner core oligosaccharide lipid A + proton + UDP  (cytosol)
   MetaNetX MNXR94192

15. galactosyltransferase I (LPS core synthesis), EC 2.4.1.-
   glucosyl-inner core oligosaccharide lipid A + UDPglucose -> galactosyl-glucosyl-inner core oligosaccharide lipid A + proton + UDP  (cytosol)
   MetaNetX MNXR69104

16. glucosyltransferase II (LPS core synthesis), EC 2.4.1.-
   galactosyl-glucosyl-inner core oligosaccharide lipid A + UDPglucose -> glucosyl-galactosyl-glucosyl-inner core oligosaccharide lipid A + proton + UDP  (cytosol)
   MetaNetX MNXR69158

17. glucosyltransferase III (LPS core synthesis), EC 2.4.1.-
   glucosyl-galactosyl-glucosyl-inner core oligosaccharide lipid A + UDPglucose -> glucosyl-glucosyl-galactosyl-glucosyl-inner core oligosaccharide lipid A + proton + UDP  (cytosol)
   MetaNetX MNXR69159

18. heptosyltransferase IV (LPS core synthesis), EC 2.4.1.56
   ADP-L-glycero-D-manno-heptose + glucosyl-glucosyl-galactosyl-glucosyl-inner core oligosaccharide lipid A -> ADP + core oligosaccharide lipid A + proton  (cytosol)
   MetaNetX MNXR83109

19. 3-deoxy-D-manno-octulosonic acid transferase, EC 2.4.99.12
   CMP-3-deoxy-D-manno-octulosonate + 2,3,23-Tetrakis(beta-hydroxymyristoyl)-D-glucosaminyl-1,6-beta-D-glucosamine 1,4-bisphosphate -> CMP + proton + KDO-lipid IV(A)  (cytosol)
   MetaNetX MNXR3619

20. sedoheptulose 7-phosphate isomerase (reversible), EC 5.3.1.-
   Sedoheptulose 7-phosphate <-> D-Glycero-D-manno-heptose 7-phosphate  (cytosol)
   MetaNetX MNXR19002

21. D-glycero-D-manno-heptose 7-phosphate kinase, EC 2.7.1.167, 2.7.7.70
   ATP + D-Glycero-D-manno-heptose 7-phosphate -> ADP + D-Glycero-D-manno-heptose 1,7-bisphosphate + proton  (cytosol)
   MetaNetX MNXR58824

22. D-glycero-D-manno-heptose 1,7-bisphosphate phosphatase, EC 3.1.3.82, 3.1.3.83
   D-Glycero-D-manno-heptose 1,7-bisphosphate + Water -> D-Glycero-D-manno-heptose 1-phosphate + hydrogenphosphate  (cytosol)
   Genes: CCO8_RS05865
   MetaNetX MNXR2786

23. D-glycero-D-manno-hepose 1-phosphate adenyltransferase, EC 2.7.1.167, 2.7.7.70
   ATP + D-Glycero-D-manno-heptose 1-phosphate + proton -> ADP-D-glycero-D-manno-heptose + Diphosphate  (cytosol)
   MetaNetX MNXR74523

24. ADP-D-glycero-D-manno-heptose epimerase, EC 5.1.3.20
   ADP-D-glycero-D-manno-heptose -> ADP-L-glycero-D-manno-heptose  (cytosol)
   Genes: CCO8_RS05860
   MetaNetX MNXR74422

25. dTDP-4-dehydrorhamnose reductase, reversible, EC 1.1.1.133
   dTDP-4-dehydro-6-deoxy-L-mannose(2-) + proton + Nicotinamide adenine dinucleotide phosphate - reduced <-> dTDP-L-rhamnose + Nicotinamide adenine dinucleotide phosphate  (cytosol)
   MetaNetX MNXR69950

26. UDP-3-O-acetylglucosamine deacetylase, EC 3.5.1.108
   Water + UDP-3-O-(3-hydroxytetradecanoyl)-N-acetylglucosamine -> Acetate + UDP-3-O-(3-hydroxytetradecanoyl)-D-glucosamine  (cytosol)
   Genes: CCO8_RS01695 or lpxC
   MetaNetX MNXR56025

27. UDP-3-O-(3-hydroxymyristoyl)glucosamine acyltransferase, EC 2.3.1.191
   (R)-3-Hydroxytetradecanoyl-[acyl-carrier protein] + UDP-3-O-(3-hydroxytetradecanoyl)-D-glucosamine -> acyl carrier protein + proton + UDP-2,3-bis(3-hydroxytetradecanoyl)glucosamine  (cytosol)
   Genes: CCO8_RS03220
   MetaNetX MNXR38093

28. Lipid A disaccaride synthase, EC 2.4.1.182
   2,3-Bis(3-hydroxytetradecanoyl)-beta-D-glucosaminyl 1-phosphate + UDP-2,3-bis(3-hydroxytetradecanoyl)glucosamine -> proton + Lipid A Disaccharide + UDP  (cytosol)
   Genes: CCO8_RS02810 or WP_002778080.1
   MetaNetX MNXR55674

29. Tetraacyldisaccharide 4kinase, EC 2.7.1.130
   ATP + Lipid A Disaccharide -> ADP + proton + 2,3,23-Tetrakis(beta-hydroxymyristoyl)-D-glucosaminyl-1,6-beta-D-glucosamine 1,4-bisphosphate  (cytosol)
   Genes: CCO8_RS08320 or WP_002783776.1
   MetaNetX MNXR5010

30. UDP-sugar hydrolase, EC 3.6.1.45
   Water + UDP-2,3-bis(3-hydroxytetradecanoyl)glucosamine -> 2 proton + 2,3-Bis(3-hydroxytetradecanoyl)-beta-D-glucosaminyl 1-phosphate + UMP  (cytosol)
   MetaNetX MNXR5314

Genes: CCO8_RS05860, CCO8_RS05770, CCO8_RS05865, CCO8_RS05765, WP_002786299.1, CCO8_RS05845, WP_002780354.1, CCO8_RS08330, CCO8_RS04735, WP_002780542.1, CCO8_RS05205, FOC43_RS04305, CCO8_RS03950, CCO8_RS02810, WP_002778080.1, CCO8_RS08320, WP_002783776.1, CCO8_RS03220, CCO8_RS01695, lpxC

Subsystem: Lipopolysaccharide biosynthesis